One subsystem of The Consensus Genome-Scale Metabolic Model of Yeast (hongzhonglu/digital_cell_course), a genome-scale metabolic model of Saccharomyces cerevisiae S288C: 11 reactions and 21 genes.

1. hydrogen peroxide reductase (thioredoxin), EC 1.11.1.15
   H+ + hydrogen peroxide + TRX1 -> 2 H2O + TRX1 disulphide  (peroxisome)
   Genes: (TRX2 [YGR209C] and AHP1 [YLR109W]) or (TRX1 [YLR043C] and AHP1 [YLR109W])
   Evidence: PMID 14640681
   MetaNetX MNXR104815
   Note: MetaNetX ID curated (PR #220) | model.S(608,437) curated (PR #222)

2. thioredoxin, EC 1.11.1.15
   H+ + hydrogen peroxide + TRX1 -> 2 H2O + TRX1 disulphide  (nucleus)
   Genes: (TRX2 [YGR209C] and DOT5 [YIL010W]) or (DOT5 [YIL010W] and TRX1 [YLR043C])
   Evidence: PMID 12730197
   MetaNetX MNXR104815
   Note: MetaNetX ID curated (PR #220) | model.S(607,795) curated (PR #222)

3. thioredoxin reductase (NADPH), EC 1.8.1.9
   NADPH + TRX1 disulphide -> NADP(+) + TRX1  (cytoplasm)
   Genes: (TRR1 [YDR353W] and TRX2 [YGR209C]) or (TRR1 [YDR353W] and TRX1 [YLR043C]) or TRR1 [YDR353W]
   KEGG R02016; MetaNetX MNXR104766
   Note: alternative MetaNetX ID MNXR137353 (PR #220) | model.S(601,796) curated (PR #222)

4. Glutathione S-transferase 1 (EC 2.5.1.18) (GST-I)
   RX + glutathione <-> HX + R-S-glutathione  (endoplasmic reticulum)
   Genes: GTT1 [YIR038C]
   KEGG R03522; MetaNetX MNXR125877
   Note: added after new annotation (PR #142) | MetaNetX ID curated (PR #220)

5. L-cysteinylglycine dipeptidase, EC 3.4.13.-
   H2O + L-cysteinylglycine <-> L-cysteine + L-glycine  (cytoplasm)
   Genes: DUG1 [YFR044C]
   KEGG R00899; MetaNetX MNXR95828
   Note: added after new annotation (PR #142)

6. Cys-Gly metallodipeptidase DUG1 (EC 3.4.13.-) (Deficient in utilization of glutathione protein 1) (GSH degradosomal complex subunit DUG1)
   H2O + R-S-Cysteinylglycine <-> L-glycine + S-Substituted L-cysteine  (cytoplasm)
   Genes: DUG1 [YFR044C]
   KEGG R04951; MetaNetX MNXR109244
   Note: added after new annotation (PR #142)

7. S-adenosylmethioninamine:cadaverine 3-aminopropyltransferase, EC 2.5.1.16
   S-adenosylmethioninamine + cadaverine -> 5'-S-methyl-5'-thioadenosine + H+ + aminopropylcadaverine  (cytoplasm)
   Genes: SPE3 [YPR069C] or SPE4 [YLR146C]
   KEGG R08359
   Note: New rxns from databases curation (PR #304)

8. glutathione oxidoreductase, EC 1.8.1.7
   glutathione disulfide + H+ + NADPH -> 2 glutathione + NADP(+)  (cytoplasm)
   Genes: (GRX1 [YCL035C] and GLR1 [YPL091W]) or (GRX3 [YDR098C] and GLR1 [YPL091W]) or (GRX2 [YDR513W] and GLR1 [YPL091W]) or (GRX4 [YER174C] and GLR1 [YPL091W])
   KEGG R00115; MetaNetX MNXR100098

9. glutathione peridoxase, EC 1.11.1.15, 1.11.1.9
   2 glutathione + hydrogen peroxide -> glutathione disulfide + 2 H2O  (cytoplasm)
   Genes: URE2 [YNL229C] or GPX2 [YBR244W] or GRX1 [YCL035C] or GRX2 [YDR513W] or HYR1 [YIR037W] or GPX1 [YKL026C]
   KEGG R00274; MetaNetX MNXR100446
   Note: rxnDirection curated (PR #227)

10. hydrogen peroxide reductase (thioredoxin), EC 1.11.1.15
   H+ + hydrogen peroxide + TRX1 -> 2 H2O + TRX1 disulphide  (mitochondrion)
   Genes: PRX1 [YBL064C] and TRX3 [YCR083W]
   Evidence: PMID 10821871
   MetaNetX MNXR104815
   Note: MetaNetX ID curated (PR #220) | model.S(606,436) curated (PR #222)

11. thioredoxin reductase (NADPH), EC 1.8.1.7, 1.8.1.9
   NADPH + TRX1 disulphide -> NADP(+) + TRX1  (mitochondrion)
   Genes: (TRX3 [YCR083W] and TRR2 [YHR106W]) or (TRX3 [YCR083W] and GLR1 [YPL091W])
   Evidence: PMID 15701801
   KEGG R02016; MetaNetX MNXR104766
   Note: alternative MetaNetX ID MNXR137353 (PR #220) | model.S(606,797) curated (PR #222)

Subsystem: Glutathione metabolism